Pathway: Chloroalkane and chloroalkene degradation - Burkholderia sp. JP2-270
KEGG pathway burk00625
Organism: Burkholderia sp. JP2-270 (Prokaryotes > Bacteria > Betaproteobacteria > Burkholderia)
Projected from a reference pathway through KEGG orthologs, so not all of it need apply to this organism.
Class: Metabolism > Xenobiotics biodegradation and metabolism

## Reactions
Formaldehyde => Formate. Formaldehyde + NAD+ + H2O <=> Formate + NADH + H+ (R00604, EC 1.2.1.46). Catalysed by glutathione-independent formaldehyde dehydrogenase: fdhA (DM992_23160).
2-Chloroethanol => Chloroacetaldehyde. 2-Chloroethanol + 2 Ferricytochrome c <=> Chloroacetaldehyde + 2 Ferrocytochrome c + 2 H+ (R05285, EC 1.1.2.8). Catalysed by alcohol dehydrogenase (cytochrome c): DM992_23375.
Chloroacetaldehyde => Chloroacetic acid. Chloroacetaldehyde + NAD+ + H2O <=> Chloroacetic acid + NADH + H+ (R05286, EC 1.2.1.3). Catalysed by aldehyde dehydrogenase (NAD+): DM992_08030, DM992_11930, DM992_33150, DM992_34100, DM992_34820.
Chloroacetic acid => Glycolate. Chloroacetic acid + H2O <=> Glycolate + Hydrochloric acid (R05287, EC 3.8.1.2, 3.8.1.3). Catalysed by 2-haloacid dehalogenase: DM992_10110, DM992_20050, DM992_01480, DM992_34165; haloacetate dehalogenase: DM992_05025, DM992_38450.
trans-3-Chloro-2-propene-1-ol => trans-3-Chloroallyl aldehyde. trans-3-Chloro-2-propene-1-ol + NAD+ <=> trans-3-Chloroallyl aldehyde + NADH + H+ (R05233, EC 1.1.1.1). Catalysed by S-(hydroxymethyl)glutathione dehydrogenase / alcohol dehydrogenase: DM992_06950; alcohol dehydrogenase, propanol-preferring: DM992_12400, DM992_32870.
trans-3-Chloroallyl aldehyde => trans-3-Chloroacrylic acid. trans-3-Chloroallyl aldehyde + H2O <=> trans-3-Chloroacrylic acid + 2 H+ (R05237, EC 1.2.1.3). Catalysed by aldehyde dehydrogenase (NAD+): DM992_08030, DM992_11930, DM992_33150, DM992_34100, DM992_34820.
cis-3-Chloro-2-propene-1-ol => cis-3-Chloroallyl aldehyde. cis-3-Chloro-2-propene-1-ol + NAD+ <=> cis-3-Chloroallyl aldehyde + NADH + H+ (R05234, EC 1.1.1.1). Catalysed by S-(hydroxymethyl)glutathione dehydrogenase / alcohol dehydrogenase: DM992_06950; alcohol dehydrogenase, propanol-preferring: DM992_12400, DM992_32870.
cis-3-Chloroallyl aldehyde => cis-3-Chloroacrylic acid. cis-3-Chloroallyl aldehyde + H2O <=> cis-3-Chloroacrylic acid + 2 H+ (R05238, EC 1.2.1.3). Catalysed by aldehyde dehydrogenase (NAD+): DM992_08030, DM992_11930, DM992_33150, DM992_34100, DM992_34820.
